Model Exported from COBRA Toolbox (Ampholyt/ppa-yli-comparison): Glycoprotein Metabolism
Organism: Yarrowia lipolytica CLIB122
7 reactions and 7 genes.

- CTP + Dolichol -> H + CDP + Dolichol_phosphate in the cytoplasm. Dolichol kinase (EC 2.7.1.108), encoded by COBRAProtein439.
- GDP D mannose [cytoplasm] + Dolichol_phosphate [cytoplasm] -> GDP [cytoplasm] + Dolichyl phosphate D mannose [endoplasmic_reticulum]. Dolichyl phosphate D mannosyltransferase, encoded by COBRAProtein256.
- Dolichyl phosphate D mannose -> Dolichol_phosphate + H + Mannan in the endoplasmic_reticulum. Dolichyl phosphate mannose protein mannosyltransferase endoplasmic reticular, encoded by COBRAProtein222 and COBRAProtein371 and COBRAProtein408.
- GDP D mannose + beta D Mannosyldiacetylchitobiosyldiphosphodolichol -> H + GDP + alpha D mannosyl beta D mannosyl diacylchitobiosyldiphosphodolichol in the Golgi. Glycolipid 1 3 alpha D mannosyltransferase Golgi apparatus (EC 2.4.1.132), encoded by COBRAProtein487.
- GDP D mannose + alpha D mannosyl beta D mannosyl diacylchitobiosyldiphosphodolichol -> H + alpha D mannosyl 2 beta D mannosyl diacetylchitobiosyldiphosphodolichol + GDP in the Golgi. Glycolipid 1 6 alpha D mannosyltransferase Golgi apparatus, no gene assigned.
- GDP D mannose + alpha D mannosyl 2 beta D mannosyl diacetylchitobiosyldiphosphodolichol -> H + GDP + alpha D mannosyl 3 beta D mannosyl diacetylchitodiphosphodolichol in the Golgi. Glycolipid 1 2 alpha D mannosyltransferase Golgi apparatus (EC 2.4.1.131), encoded by COBRAProtein270.
- GDP D mannose + alpha D mannosyl 3 beta D mannosyl diacetylchitodiphosphodolichol -> H + GDP + alpha D Mannosyl 4 beta D mannosyl diacetylchitobiosyldiphosphodolichol in the Golgi. Glycolipid 1 2 alpha D mannosyltransferase Golgi apparatus (EC 2.4.1.131), encoded by COBRAProtein270.

Genes: COBRAProtein439, COBRAProtein222, COBRAProtein371, COBRAProtein408, COBRAProtein256, COBRAProtein270, COBRAProtein487